Tetracycline biosynthesis in Prochlorococcus marinus (strain MIT 9215)
Subsystem of Path2Models BMID000000141298, a genome-scale metabolic model of Prochlorococcus marinus (strain MIT 9215). It holds 1 reaction and 4 genes.
The model assigns no subsystems; reactions are grouped by the KEGG pathway of their KEGG reaction, so a group may be only a fragment of its pathway. Arrows are two-way because the pipeline did not curate directions.

- H(+) + malonyl-CoA(5-) + ADP + phosphate <-> acetyl-CoA(4-) + ATP + bicarbonate in the intracellular. Acetyl-CoA:carbon-dioxide ligase (ADP-forming) (EC 6.4.1.2), encoded by P9215_00261 or P9215_00721 or P9215_06151 or P9215_08791.

Genes: P9215_00261, P9215_00721, P9215_06151, P9215_08791